One subsystem of Gut microbiome atlas model msp_0757, a genome-scale metabolic model of [Clostridium] sp. 28 12 & CAG:356 (metagenomic species pangenome msp_0757): 12 reactions.
The model file names no subsystems; reactions are grouped by the subsystem or pathway that their identifiers have in BiGG, VMH, KEGG or MetaCyc, so a group may be only a fragment of its pathway.

1. L-Glutamate:NADP+ oxidoreductase (deaminating), EC 1.4.1.3, 1.4.1.4
   NADPH + NH3 + 2-Oxoglutarate + H+ => H2O + NADP + L-Glutamate  (cytosol)

2. L-Glutamate:ammonia ligase (ADP-forming), EC 6.3.1.2
   ATP + NH3 + L-Glutamate => ADP + Phosphate + L-Glutamine + H+  (cytosol)

3. L-Glutamate:NADP+ oxidoreductase (transaminating), EC 1.4.1.13
   NADPH + 2-Oxoglutarate + L-Glutamine + H+ => NADP + 2 L-Glutamate  (cytosol)

4. L-Alanine:2-oxoglutarate aminotransferase, EC 2.6.1.2
   2-Oxoglutarate + L-Alanine <=> Pyruvate + L-Glutamate  (cytosol)

5. L-Alanine:NAD+ oxidoreductase (deaminating), EC 1.4.1.1
   NADH + NH3 + Pyruvate + H+ => H2O + NAD + L-Alanine  (cytosol)

6. L-Aspartate:2-oxoglutarate aminotransferase, EC 2.6.1.1
   2-Oxoglutarate + L-Aspartate <=> L-Glutamate + Oxaloacetate  (cytosol)

7. L-Glutamine amidohydrolase, EC 3.5.1.2, 3.5.1.38, 6.3.5.5
   H2O + L-Glutamine => NH3 + L-Glutamate  (cytosol)

8. L-aspartate:L-glutamine amido-ligase (AMP-forming), EC 6.3.5.4
   H2O + ATP + L-Aspartate + L-Glutamine => PPi + AMP + L-Glutamate + L-Asparagine  (cytosol)

9. L-Glutamine:D-fructose-6-phosphate aminotransferase (hexose, EC 2.6.1.16
   L-Glutamine + D-fructose-6-phosphate => L-Glutamate + D-Glucosamine phosphate  (cytosol)

10. L-Aspartate:ammonia ligase (AMP-forming), EC 6.3.1.1
   ATP + NH3 + L-Aspartate => PPi + AMP + L-Asparagine  (cytosol)

11. L-Citrulline:L-aspartate ligase (AMP-forming), EC 6.3.4.5
   ATP + L-Aspartate + Citrulline <=> PPi + AMP + L-Argininosuccinate  (cytosol)

12. N-(L-Argininosuccinate) arginie-lyase, EC 4.3.2.1
   L-Argininosuccinate => L-Arginine + Fumarate  (cytosol)

Subsystem: Alanine, aspartate and glutamate metabolism